A KEGG organism pathway
Organism: Salmonella enterica subsp. enterica serovar Thompson (Prokaryotes > Bacteria > Enterobacteria > Salmonella)
Derived from the reference map by orthology, which does not show that the pathway is active here.

[Reaction sequence 1]
1) Nitrate => Nitrite. Nitrite + Acceptor + H2O <=> Nitrate + Reduced acceptor (R00798, EC 1.7.99.-). Catalysed by nitrate reductase / nitrite oxidoreductase, alpha subunit: narZ (IA1_07810), narZ (IA1_08755); nitrate reductase / nitrite oxidoreductase, beta subunit: narH (IA1_07815), narH (IA1_08750); nitrate reductase gamma subunit: narI (IA1_07825), narI (IA1_08740); nitrate reductase (cytochrome): IA1_11255; nitrate reductase (cytochrome), electron transfer subunit: napB (IA1_11240). Alternatively: Nitrate + Hydroquinone <=> Nitrite + Quinone + H2O (R09497, EC 1.7.5.1). Catalysed by nitrate reductase / nitrite oxidoreductase, alpha subunit: narZ; nitrate reductase / nitrite oxidoreductase, beta subunit: narH; nitrate reductase gamma subunit: narI. Alternatively: 2 Ferrocytochrome + Nitrate <=> 2 Ferricytochrome + Nitrite + H2O (R03071, EC 1.9.6.1). Catalysed by nitrate reductase (cytochrome): IA1_11255.
2) Nitrite => Ammonia. Ammonia + 3 NAD+ + 2 H2O <=> Nitrite + 3 NADH + 3 H+ (R00787, EC 1.7.1.15). Catalysed by nitrite reductase (NADH) large subunit: IA1_16850; nitrite reductase (NADH) small subunit: nirD (IA1_16855). Alternatively: Ammonia + 2 H2O + 6 Ferricytochrome c <=> Nitrite + 6 Ferrocytochrome c + 6 H+ (R05712, EC 1.7.2.2). Catalysed by nitrite reductase (cytochrome c-552): nrfA (IA1_20820).

[Further reactions]
* Carbamoyl phosphate => Carbamate. ATP + Carbamate <=> ADP + Carbamoyl phosphate (R01395, EC 2.7.2.2). Catalysed by carbamate kinase: IA1_21765, IA1_02805.
* Ammonia => L-Glutamine. ATP + L-Glutamate + Ammonia <=> ADP + Orthophosphate + L-Glutamine (R00253, EC 6.3.1.2). Catalysed by glutamine synthetase: glnA (IA1_19470).
* L-Glutamate <=> Ammonia. L-Glutamate + NAD+ + H2O <=> 2-Oxoglutarate + Ammonia + NADH + H+ (R00243, EC 1.4.1.3). Catalysed by glutamate dehydrogenase (NAD(P)+): IA1_08910.
* L-Glutamate <=> Ammonia. L-Glutamate + NADP+ + H2O <=> 2-Oxoglutarate + Ammonia + NADPH + H+ (R00248, EC 1.4.1.13, 1.4.1.3, 1.4.1.4). Catalysed by glutamate dehydrogenase (NAD(P)+): IA1_08910; glutamate dehydrogenase (NADP+): IA1_06410; glutamate synthase (NADPH) large chain: gltB (IA1_16130); glutamate synthase (NADPH) small chain: IA1_16135.
* L-Glutamine => L-Glutamate. 2 L-Glutamate + NADP+ <=> L-Glutamine + 2-Oxoglutarate + NADPH + H+ (R00114, EC 1.4.1.13). Catalysed by glutamate synthase (NADPH) large chain: gltB; glutamate synthase (NADPH) small chain: IA1_16135.
* CO2 => HCO3-. HCO3- + H+ <=> CO2 + H2O (R10092, EC 4.2.1.1). Catalysed by carbonic anhydrase: IA1_00910.
* Hydroxylamine => Ammonia. Ammonia + NAD+ + H2O <=> Hydroxylamine + NADH + H+ (R00143, EC 1.7.99.1). Catalysed by hydroxylamine reductase: IA1_04580.

[Other genes on the map]
* IA1_07805: nitrite extrusion protein 2 [K02575]
* IA1_08760: nitrate transporter [K02575]

This pathway is Nitrogen metabolism - Salmonella enterica subsp. enterica serovar Thompson.
KEGG pathway sene00910
Class: Metabolism > Energy metabolism

[Modules complete in this genome]
* Dissimilatory nitrate reduction, nitrate => ammonia (M00530)
